Pathway: Nitrogen cycle - Campylobacter sputorum
KEGG pathway cspf01310
Organism: Campylobacter sputorum (Prokaryotes > Bacteria > Campylobacterota > Campylobacter)
Genes are placed on KEGG's reference pathway by orthology. The organism may not use every step.
Class: Pathway map

## Dissimilatory nitrate reduction, nitrate => ammonia (module M00530, complete in this genome)
1. Nitrate => Nitrite. Nitrite + Acceptor + H2O <=> Nitrate + Reduced acceptor (R00798, EC 1.7.99.-). Catalysed by nitrate reductase (cytochrome): napA (CSF_0514); nitrate reductase (cytochrome), electron transfer subunit: napB (CSF_0517). Alternatively: 2 Ferrocytochrome + Nitrate <=> 2 Ferricytochrome + Nitrite + H2O (R03071, EC 1.9.6.1). Catalysed by nitrate reductase (cytochrome): napA.
2. Nitrite => Ammonia. Ammonia + 2 H2O + 6 Ferricytochrome c <=> Nitrite + 6 Ferrocytochrome c + 6 H+ (R05712, EC 1.7.2.2). Catalysed by nitrite reductase (cytochrome c-552): nrfA (CSF_1600); cytochrome c nitrite reductase small subunit: nrfH (CSF_1599).

## Modules complete in this genome
Dissimilatory nitrate reduction, nitrate => ammonia (M00530)
